One subsystem of Model Exported from COBRA Toolbox (hongzhonglu/yeast_GEM_multi_omics_analysis), a genome-scale metabolic model of Saccharomyces cerevisiae S288C: 5 reactions and 1 gene.

- H2O + oxygen + pyridoxamine 5'-phosphate => ammonium + hydrogen peroxide + pyridoxal 5'-phosphate in the cytoplasm. pyridoxamine 5'-phosphate oxidase, encoded by PDX3.
- oxygen + pyridoxine 5'-phosphate => hydrogen peroxide + pyridoxal 5'-phosphate in the cytoplasm. pyridoxine 5'-phosphate oxidase, encoded by PDX3. rxnDirection curated (PR #227)
- oxygen + pyridoxine => hydrogen peroxide + pyridoxal in the cytoplasm. pyridoxine oxidase, encoded by PDX3.
- ammonium + 2 H2O + 0.5 oxygen + pyridoxal => 2 hydrogen peroxide + pyridoxamine in the cytoplasm. pyridoxal oxidase, encoded by PDX3.
- H2O + pyridoxamine 5'-phosphate => phosphate + pyridoxamine in the cytoplasm. pyridoxamine phosphatase, no gene assigned.

Subsystem: Vitamin b6 metabolism